Path2Models BMID000000141720: Purine metabolism
Organism: Pseudoalteromonas atlantica (strain T6c / ATCC BAA-1087)
93 reactions and 122 genes.
The model assigns no subsystems; reactions are grouped by the KEGG pathway of their KEGG reaction, so a group may be only a fragment of its pathway. Arrows are two-way because the pipeline did not curate directions.

1. ATP:pyruvate 2-O-phosphotransferase (MNXR4545_i), EC 2.7.1.40
   pyruvate + ATP ⇌ H(+) + ADP + phosphoenolpyruvate  (intracellular)
   Genes: Patl_0968 or Patl_3130 or Patl_1744 or Patl_2594 or MetaCyc_GHGT_983_MONOMER

2. GTP:pyruvate 2-O-phosphotransferase (MNXR59149_i), EC 2.7.1.40
   H(+) + pyruvate + GTP ⇌ H(+) + GDP(2-) + phosphoenolpyruvate  (intracellular)
   Genes: Patl_0968 or Patl_3130

3. 2'-Deoxyguanosine 5'-diphosphate:oxidized-thioredoxin 2'-oxidoreductase (MNXR55888_i), EC 1.17.4.1
   thioredoxin + GDP(2-) ⇌ thioredoxin disulfide + H2O + dGDP  (intracellular)
   Genes: Patl_2473 or Patl_2474

4. ATP:dGMP phosphotransferase (MNXR55214_i), EC 2.7.4.12, 2.7.4.8
   dGDP + ADP ⇌ ATP + dGMP(2-)  (intracellular)
   Genes: Patl_0347

5. 2'-Deoxyguanosine 5'-monophosphate phosphohydrolase (MNXR3881_i), EC 3.1.3.2, 3.1.3.31, 3.1.3.5, 3.1.3.6, 3.6.1.11
   H2O + dGMP(2-) ⇌ 2'-deoxyguanosine + phosphate  (intracellular)
   Genes: Patl_2017 or Patl_2032 or Patl_3860

6. dGTP triphosphohydrolase (MNXR3905_i), EC 3.1.5.1
   H2O + dGTP(3-) ⇌ H(+) + triphosphate(4-) + 2'-deoxyguanosine  (intracellular)
   Genes: Patl_2015 or Patl_3793 or MetaCyc_GHGT_3865_MONOMER

7. ATP:deoxyguanosine 5'-phosphotransferase (MNXR1527_i), EC 2.7.1.113, 2.7.1.74
   H(+) + dGMP(2-) + ADP ⇌ ATP + 2'-deoxyguanosine  (intracellular)
   Genes: Patl_2017 or Patl_2032 or Patl_3860

8. Deoxyguanosine:orthophosphate ribosyltransferase (MNXR4525_i), EC 2.4.2.1, 2.4.2.4
   guanine + 2-deoxy-alpha-D-ribose 1-phosphate(2-) ⇌ 2'-deoxyguanosine + phosphate  (intracellular)

9. 2'-Deoxyguanosine 5'-triphosphate diphosphohydrolase (MNXR3894_i), EC 3.5.4.25, 3.6.1.-, 3.6.1.19, 3.6.1.23, 3.6.1.55, 3.6.1.56
   H2O + dGTP(3-) ⇌ H(+) + diphosphate(3-) + dGMP(2-)  (intracellular)
   Genes: Patl_3287

10. 5-phosphoribosylamine:diphosphate phospho-alpha-D-ribosyltransferase (glutamate-amidating) (MNXR55597_i), EC 2.4.2.14
   H2O + L-glutamine zwitterion + 5-phosphoribosyl diphosphate ⇌ diphosphate(3-) + 5-phosphonato-D-ribosylaminium(1-) + L-glutamate  (intracellular)
   Genes: Patl_1609 or MetaCyc_GHGT_1639_MONOMER

11. Xanthosine-5'-phosphate:L-glutamine amido-ligase (AMP-forming) (MNXR32727_i), EC 6.3.4.1, 6.3.5.2
   H2O + 5'-xanthylate(2-) + ATP + L-glutamine zwitterion ⇌ 2 H(+) + diphosphate(3-) + GMP(3-) + AMP + L-glutamate  (intracellular)
   Genes: Patl_3119 or MetaCyc_GHGT_3184_MONOMER

12. 5'-Phosphoribosylformylglycinamide:L-glutamine amido-ligase (ADP-forming) (MNXR55855_i), EC 6.3.5.3
   H2O + ATP + L-glutamine zwitterion + N(2)-formyl-N(1)-(5-phospho-D-ribosyl)glycinamide(2-) ⇌ H(+) + 2-(Formamido)-N1-(5-prime-phosphoribosyl)acetamidine + ADP + L-glutamate + phosphate  (intracellular)
   Genes: Patl_3113 or MetaCyc_GHGT_3178_MONOMER

13. 2-(Formamido)-N1-(5-phosphoribosyl)acetamidine cyclo-ligase (ADP-forming) (MNXR55853_i), EC 6.3.3.1
   H(+) + ATP + 2-(Formamido)-N1-(5-prime-phosphoribosyl)acetamidine ⇌ H(+) + 5-amino-1-(5-phosphonato-D-ribosyl)imidazol-3-ium + ADP + phosphate  (intracellular)
   Genes: Patl_2489 or MetaCyc_GHGT_2535_MONOMER

14. 5-amino-1-(5-phospho-D-ribosyl)imidazole:carbon-dioxide ligase (ADP-forming) (MNXR590_i), EC 6.3.4.18
   2 H(+) + 5-carboxylatoamino-1-(5-O-phosphonato-D-ribosyl)imidazole(3-) + ADP + phosphate ⇌ ATP + 5-amino-1-(5-phosphonato-D-ribosyl)imidazol-3-ium + bicarbonate  (intracellular)
   Genes: Patl_4225 or MetaCyc_GHGT_4306_MONOMER

15. 1-(5-phospho-D-ribosyl)-5-amino-4-imidazolecarboxylate carboxy-lyase (MNXR592_i), EC 4.1.1.21
   2 H(+) + 5-amino-1-(5-phosphonato-D-ribosyl)imidazole-4-carboxylate ⇌ CO(2) + 5-amino-1-(5-phosphonato-D-ribosyl)imidazol-3-ium  (intracellular)
   Genes: MetaCyc_GHGT_4305_MONOMER or MetaCyc_GHGT_4306_MONOMER

16. allantoate amidinohydrolase (decarboxylating) (MNXR56553_i), EC 3.5.3.9
   2 H(+) + H2O + allantoate ⇌ CO(2) + NH4(+) + (S)-2-ureidoglycine  (intracellular)
   Genes: Patl_2051

17. 2-oxo-4-hydroxy-4-carboxy-5-ureidoimidazoline decarboxylase (MNXR60197_i), EC 4.1.1.-, 4.1.1.n1
   H(+) + 5-hydroxy-2-oxo-4-ureido-2,5-dihydro-1H-imidazole-5-carboxylate ⇌ CO(2) + Allantoin  (intracellular)
   Genes: Patl_2427

18. ATP:carbamate phosphotransferase (MNXR1064_i), EC 2.7.2.2
   2 H(+) + carbamoyl phosphate(2-) + ADP ⇌ CO(2) + NH4(+) + ATP  (intracellular)

19. Deoxyadenosine aminohydrolase (MNXR1403_i), EC 3.5.4.17, 3.5.4.4
   H(+) + H2O + 2'-deoxyadenosine ⇌ NH4(+) + 2'-deoxyinosine  (intracellular)
   Genes: Patl_2222 or Patl_2390 or Patl_2420 or MetaCyc_GHGT_2257_MONOMER or MetaCyc_GHGT_2430_MONOMER or MetaCyc_GHGT_2461_MONOMER

20. Deoxyinosine:orthophosphate ribosyltransferase (MNXR4527_i), EC 2.4.2.1, 2.4.2.4
   hypoxanthine + 2-deoxy-alpha-D-ribose 1-phosphate(2-) ⇌ phosphate + 2'-deoxyinosine  (intracellular)

21. Adenosine aminohydrolase (MNXR466_i), EC 3.5.4.4
   H(+) + H2O + adenosine ⇌ NH4(+) + inosine  (intracellular)
   Genes: Patl_2222 or Patl_2390 or Patl_2420 or MetaCyc_GHGT_2257_MONOMER or MetaCyc_GHGT_2430_MONOMER or MetaCyc_GHGT_2461_MONOMER

22. Inosine 5'-monophosphate phosphohydrolase (MNXR3873_i), EC 3.1.3.1, 3.1.3.31, 3.1.3.5
   inosine + phosphate ⇌ IMP(2-) + H2O  (intracellular)
   Genes: Patl_2017 or Patl_2032 or Patl_3860 or MetaCyc_GHGT_3637_MONOMER

23. IMP:L-aspartate ligase (GDP-forming) (MNXR54990_i), EC 6.3.4.4
   H(+) + IMP(2-) + L-aspartate(1-) + GTP ⇌ 2 H(+) + GDP(2-) + N(6)-(1,2-dicarboxylatoethyl)-AMP(4-) + phosphate  (intracellular)
   Genes: Patl_0215 or MetaCyc_GHGT_221_MONOMER

24. N6-(1,2-dicarboxyethyl)AMP AMP-lyase (fumarate-forming) (MNXR514_i), EC 4.3.2.2
   AMP + fumarate(2-) ⇌ N(6)-(1,2-dicarboxylatoethyl)-AMP(4-)  (intracellular)
   Genes: Patl_2381 or MetaCyc_GHGT_2421_MONOMER

25. ATP:GMP phosphotransferase (MNXR55568_i), EC 2.7.4.8
   H(+) + GMP(3-) + ATP ⇌ GDP(2-) + ADP  (intracellular)
   Genes: Patl_0347 or MetaCyc_GHGT_354_MONOMER

26. guanosine-3',5'-bis(diphosphate) 3'-diphosphohydrolase (MNXR55843_i), EC 3.1.7.2
   H(+) + guanosine 3',5'-bis(diphosphate) + H2O ⇌ diphosphate(3-) + GDP(2-)  (intracellular)
   Genes: Patl_0349 or MetaCyc_GHGT_356_MONOMER

27. polyribonucleotide:phosphate guanylyltransferase (MNXR59154_i), EC 2.7.7.8
   A 3'-phosphopolynucleotide + phosphate ⇌ GDP(2-) + A 3'-phosphopolynucleotide  (intracellular)
   Genes: Patl_1632

28. polyribonucleotide:phosphate adenylyltransferase (MNXR59152_i), EC 2.7.7.8
   A 3'-phosphopolynucleotide + phosphate ⇌ A 3'-phosphopolynucleotide + ADP  (intracellular)
   Genes: Patl_1632

29. ATP:polynucleotide adenylyltransferase (MNXR59150_i), EC 2.7.7.19, 2.7.7.48, 2.7.7.6
   ATP + A 3'-phosphopolynucleotide ⇌ diphosphate(3-) + A 3'-phosphopolynucleotide  (intracellular)
   Genes: Patl_0348 or Patl_0598 or Patl_0599 or Patl_1014

30. GTP:RNA guanylyltransferase (DNA-directed) (MNXR59156_i), EC 2.7.7.48, 2.7.7.6
   A 3'-phosphopolynucleotide + GTP ⇌ diphosphate(3-) + A 3'-phosphopolynucleotide  (intracellular)
   Genes: Patl_0348 or Patl_0598 or Patl_0599 or Patl_1014

31. Deoxyadenosine 5'-triphosphate:DNA deoxynucleotidyltransferase (DNA-directed) (MNXR14582_i), EC 2.7.7.7
   diphosphate(3-) + DNA ⇌ dATP + DNA  (intracellular)
   Genes: Patl_0002 or Patl_0015 or Patl_0529 or Patl_1264 or Patl_1564 or Patl_2116 or Patl_2348 or Patl_2364 or Patl_2503 or Patl_2897 or Patl_3563

32. ATP:dADP phosphotransferase (MNXR55765_i), EC 2.7.4.6
   ATP + dADP ⇌ dATP + ADP  (intracellular)
   Genes: Patl_3130 or Patl_0968 or MetaCyc_GHGT_3195_MONOMER

33. dATP:pyruvate 2-O-phosphotransferase (MNXR59224_i), EC 2.7.1.40
   pyruvate + dATP ⇌ H(+) + dADP + phosphoenolpyruvate  (intracellular)
   Genes: Patl_0968 or Patl_3130

34. 2'-Deoxyadenosine 5'-diphosphate:oxidized-thioredoxin 2'-oxidoreductase (MNXR55886_i), EC 1.17.4.1
   thioredoxin + ADP ⇌ thioredoxin disulfide + H2O + dADP  (intracellular)
   Genes: Patl_2473 or Patl_2474 or MetaCyc_GHGT_2519_MONOMER or MetaCyc_GHGT_2520_MONOMER

35. ATP:dAMP phosphotransferase (MNXR55198_i), EC 2.7.4.11, 2.7.4.3
   dADP + ADP ⇌ ATP + dAMP  (intracellular)
   Genes: Patl_2893

36. 2'-Deoxyadenosine 5'-monophosphate phosphohydrolase (MNXR3879_i), EC 3.1.3.5
   H2O + dAMP ⇌ 2'-deoxyadenosine + phosphate  (intracellular)
   Genes: Patl_2017 or Patl_2032 or Patl_3860

37. ATP:deoxyadenosine 5'-phosphotransferase (MNXR1405_i), EC 2.7.1.74, 2.7.1.76
   H(+) + dAMP + ADP ⇌ ATP + 2'-deoxyadenosine  (intracellular)
   Genes: Patl_2017 or Patl_2032 or Patl_3860

38. Deoxyadenosine:orthophosphate ribosyltransferase (MNXR4523_i), EC 2.4.2.1, 2.4.2.4
   adenine + 2-deoxy-alpha-D-ribose 1-phosphate(2-) ⇌ 2'-deoxyadenosine + phosphate  (intracellular)

39. dGTP:pyruvate 2-O-phosphotransferase (MNXR59293_i), EC 2.7.1.40
   pyruvate + dGTP(3-) ⇌ H(+) + dGDP + phosphoenolpyruvate  (intracellular)
   Genes: Patl_0968 or Patl_3130

40. ATP:dGDP phosphotransferase (MNXR55762_i), EC 2.7.4.6
   H(+) + ATP + dGDP ⇌ dGTP(3-) + ADP  (intracellular)
   Genes: Patl_3130 or Patl_0968 or MetaCyc_GHGT_3195_MONOMER

41. Deoxyguanosine 5'-triphosphate:DNA deoxynucleotidyltransferase (DNA-directed) (MNXR14583_i), EC 2.7.7.7
   diphosphate(3-) + DNA ⇌ dGTP(3-) + DNA  (intracellular)
   Genes: Patl_0002 or Patl_0015 or Patl_0529 or Patl_1264 or Patl_1564 or Patl_2116 or Patl_2348 or Patl_2364 or Patl_2503 or Patl_2897 or Patl_3563

42. AMP:diphosphate phospho-D-ribosyltransferase (MNXR54984_i), EC 2.4.2.7, 2.4.2.8
   adenine + 5-phosphoribosyl diphosphate ⇌ diphosphate(3-) + AMP  (intracellular)
   Genes: Patl_2898 or MetaCyc_GHGT_2949_MONOMER

43. Xanthosine-5'-phosphate:ammonia ligase (AMP-forming) (MNXR2788_i), EC 6.3.4.1, 6.3.5.2
   2 H(+) + diphosphate(3-) + GMP(3-) + AMP ⇌ NH4(+) + 5'-xanthylate(2-) + ATP  (intracellular)
   Genes: Patl_3119 or MetaCyc_GHGT_3184_MONOMER

44. Guanine aminohydrolase (MNXR2844_i), EC 3.5.4.3
   H(+) + H2O + guanine ⇌ NH4(+) + 9H-xanthine  (intracellular)
   Genes: Patl_2429 or MetaCyc_GHGT_2470_MONOMER

45. hypoxanthine:NAD+ oxidoreductase (MNXR3054_i), EC 1.1.1.204, 1.17.1.4
   H2O + hypoxanthine + NAD(+) ⇌ H(+) + NADH(2-) + 9H-xanthine  (intracellular)
   Genes: Patl_2424 or Patl_2425 or MetaCyc_GHGT_2466_MONOMER

46. IMP:NAD+ oxidoreductase (MNXR3100_i), EC 1.1.1.205
   H(+) + NADH(2-) + 5'-xanthylate(2-) ⇌ IMP(2-) + H2O + NAD(+)  (intracellular)
   Genes: Patl_3120 or MetaCyc_GHGT_3185_MONOMER

47. Inosine 5'-triphosphate pyrophosphohydrolase (MNXR3904_i), EC 3.6.1.-, 3.6.1.19, 3.6.1.8
   H2O + ITP(3-) ⇌ H(+) + diphosphate(3-) + IMP(2-)  (intracellular)
   Genes: Patl_3706 or Patl_3287

48. IMP 1,2-hydrolase (decyclizing) (MNXR3099_i), EC 2.1.2.3, 3.5.4.10
   IMP(2-) + H2O ⇌ 5-formamido-1-(5-phospho-D-ribosyl)imidazole-4-carboxamide(2-)  (intracellular)
   Genes: Patl_0268 or MetaCyc_GHGT_274_MONOMER

49. 10-Formyltetrahydrofolate:5'-phosphoribosyl-5-amino-4-imidazolecarboxamide formyltransferase (MNXR588_i), EC 2.1.2.3
   10-formyltetrahydrofolate(2-) + 5-amino-1-(5-phospho-D-ribosyl)imidazole-4-carboxamide(2-) ⇌ 5-formamido-1-(5-phospho-D-ribosyl)imidazole-4-carboxamide(2-) + (6S)-5,6,7,8-tetrahydrofolate  (intracellular)
   Genes: Patl_0268 or Patl_2490 or MetaCyc_GHGT_274_MONOMER

50. 5-formaminoimidazole-4-carboxamide-1-beta-D-ribofuranosyl 5'-monophosphate synthetase (MNXR589_i), EC 6.3.4.-
   ATP + 5-amino-1-(5-phospho-D-ribosyl)imidazole-4-carboxamide(2-) + formate ⇌ 5-formamido-1-(5-phospho-D-ribosyl)imidazole-4-carboxamide(2-) + ADP + phosphate  (intracellular)
   Genes: Patl_0268

51. 10-Formyltetrahydrofolate:5'-phosphoribosylglycinamide formyltransferase (MNXR2551_i), EC 2.1.2.2
   H(+) + N(2)-formyl-N(1)-(5-phospho-D-ribosyl)glycinamide(2-) + (6S)-5,6,7,8-tetrahydrofolate ⇌ 10-formyltetrahydrofolate(2-) + N(1)-(5-phospho-D-ribosyl)glycinamide(1-)  (intracellular)
   Genes: Patl_2490 or Patl_0268 or MetaCyc_GHGT_2536_MONOMER

52. 5-Phospho-D-ribosylamine:glycine ligase (ADP-forming) (MNXR4421_i), EC 6.3.4.13
   H(+) + N(1)-(5-phospho-D-ribosyl)glycinamide(1-) + ADP + phosphate ⇌ glycine + ATP + 5-phosphonato-D-ribosylaminium(1-)  (intracellular)
   Genes: Patl_0266 or MetaCyc_GHGT_272_MONOMER

53. IMP:diphosphate phospho-D-ribosyltransferase (MNXR55640_i), EC 2.4.2.8
   hypoxanthine + 5-phosphoribosyl diphosphate ⇌ diphosphate(3-) + IMP(2-)  (intracellular)
   Genes: MetaCyc_GHGT_1760_MONOMER

54. GTP diphosphate-lyase (cyclizing; 3',5'-cyclic-GMP-forming) (MNXR2843_i), EC 4.6.1.1, 4.6.1.2
   diphosphate(3-) + 3',5'-cyclic GMP(1-) ⇌ GTP  (intracellular)
   Genes: Patl_2382 or MetaCyc_GHGT_2422_MONOMER

55. ATP:sulfate adenylyltransferase (MNXR4764_i), EC 2.7.7.4
   H(+) + ATP + sulfate ⇌ diphosphate(3-) + adenosine 5'-phosphosulfate  (intracellular)
   Genes: Patl_1648 or Patl_1651 or MetaCyc_GHGT_1678_MONOMER or MetaCyc_GHGT_1681_MONOMER

56. ATP:adenylylsulfate 3'-phosphotransferase (MNXR513_i), EC 2.7.1.25
   H(+) + 3'-phosphoadenosine-5'-phosphosulfate + ADP ⇌ adenosine 5'-phosphosulfate + ATP  (intracellular)
   Genes: Patl_1650 or Patl_0137 or Patl_1649 or MetaCyc_GHGT_1680_MONOMER

57. GTP diphosphohydrolase (diphosphate-forming) (MNXR3897_i), EC 3.5.4.25, 3.6.1.19, 3.6.1.55, 3.6.1.8, 3.6.1.9
   H2O + GTP ⇌ H(+) + diphosphate(3-) + GMP(3-)  (intracellular)
   Genes: Patl_3706 or Patl_3287

58. Guanosine 5'-monophosphate phosphohydrolase (MNXR3882_i), EC 3.1.3.1, 3.1.3.2, 3.1.3.25, 3.1.3.31, 3.1.3.5, 3.1.3.6, 3.6.1.11
   guanosine + phosphate ⇌ GMP(3-) + H2O  (intracellular)
   Genes: Patl_2017 or Patl_2032 or Patl_3860 or MetaCyc_GHGT_3637_MONOMER

59. Guanosine 3',5'-cyclic phosphate 5'-nucleotidohydrolase (MNXR4130_i), EC 3.1.4.17, 3.1.4.35
   H2O + 3',5'-cyclic GMP(1-) ⇌ H(+) + GMP(3-)  (intracellular)
   Genes: Patl_0338

60. GMP:diphosphate 5-phospho-alpha-D-ribosyltransferase (MNXR55611_i), EC 2.4.2.22, 2.4.2.7, 2.4.2.8
   guanine + 5-phosphoribosyl diphosphate ⇌ diphosphate(3-) + GMP(3-)  (intracellular)
   Genes: Patl_2898 or MetaCyc_GHGT_1760_MONOMER

61. XTP pyrophosphohydrolase (MNXR3896_i), EC 3.6.1.-, 3.6.1.19
   H(+) + diphosphate(3-) + 5'-xanthylate(2-) ⇌ XTP(3-) + H2O  (intracellular)
   Genes: Patl_3287

62. ATP diphosphohydrolase (diphosphate-forming) (MNXR3901_i), EC 3.6.1.8, 6.5.1.1, 6.5.1.3
   H2O + ATP ⇌ H(+) + diphosphate(3-) + AMP  (intracellular)
   Genes: Patl_3706

63. 2'-Deoxyinosine-5'-triphosphate pyrophosphohydrolase (MNXR55792_i), EC 3.6.1.-, 3.6.1.19
   dITP + H2O ⇌ H(+) + diphosphate(3-) + dIMP  (intracellular)
   Genes: Patl_3287

64. 1-(5'-Phosphoribosyl)-5-amino-4-imidazolecarboxamide:pyrophosphate phosphoribosyltransferase (MNXR54985_i), EC 2.4.2.7
   5-phosphoribosyl diphosphate + 5-amino-4-imidazolecarboxyamide ⇌ diphosphate(3-) + 5-amino-1-(5-phospho-D-ribosyl)imidazole-4-carboxamide(2-)  (intracellular)
   Genes: Patl_2898

65. 1-(5'-Phosphoribosyl)-5-amino-4-(N-succinocarboxamide)-imidazole AMP-lyase (MNXR515_i), EC 4.3.2.2
   (2S)-2-[5-amino-1-(5-O-phosphonato-beta-D-ribosyl)imidazole-4-carboxamido]succinate ⇌ 5-amino-1-(5-phospho-D-ribosyl)imidazole-4-carboxamide(2-) + fumarate(2-)  (intracellular)
   Genes: Patl_2381 or MetaCyc_GHGT_2421_MONOMER

66. ATP diphosphate-lyase (cyclizing; 3',5'-cyclic-AMP-forming) (MNXR485_i), EC 4.6.1.1
   ATP ⇌ diphosphate(3-) + 3',5'-cyclic AMP(1-)  (intracellular)
   Genes: MetaCyc_GHGT_3923_MONOMER

67. adenosine 3',5'-phosphate 5'-nucleotidohydrolase (MNXR4127_i), EC 3.1.4.17, 3.1.4.53
   H2O + 3',5'-cyclic AMP(1-) ⇌ H(+) + AMP  (intracellular)
   Genes: Patl_0338

68. xanthine:NAD+ oxidoreductase (MNXR5348_i), EC 1.1.1.204, 1.17.1.4
   H(+) + NADH(2-) + 7,9-dihydro-1H-purine-2,6,8(3H)-trione ⇌ 9H-xanthine + H2O + NAD(+)  (intracellular)
   Genes: Patl_2424 or Patl_2425

69. Hypoxanthine:oxygen oxidoreductase (MNXR5351_i), EC 1.17.1.4, 1.17.3.2, 1.2.3.11
   H2O + hypoxanthine + dioxygen ⇌ 9H-xanthine + hydrogen peroxide  (intracellular)
   Genes: Patl_2424 or Patl_2425

70. Xanthine:oxygen oxidoreductase (MNXR5352_i), EC 1.17.3.2
   hydrogen peroxide + 7,9-dihydro-1H-purine-2,6,8(3H)-trione ⇌ 9H-xanthine + H2O + dioxygen  (intracellular)
   Genes: Patl_2424 or Patl_2425

71. Xanthosine:orthophosphate ribosyltransferase (MNXR4528_i), EC 2.4.2.-, 2.4.2.1
   9H-xanthine + alpha-D-ribose 1-phosphate(2-) ⇌ xanthosine + phosphate  (intracellular)

72. Xanthosine 5'-phosphate phosphohydrolase (MNXR3872_i), EC 3.1.3.5
   H2O + 5'-xanthylate(2-) ⇌ xanthosine + phosphate  (intracellular)
   Genes: Patl_2017 or Patl_2032 or Patl_3860 or MetaCyc_GHGT_3637_MONOMER

73. ATP:GDP phosphotransferase (MNXR55757_i), EC 2.7.4.6, 2.7.4.8
   H(+) + GTP + ADP ⇌ ATP + GDP(2-)  (intracellular)
   Genes: Patl_3130 or Patl_0968

74. GTP phosphohydrolase (MNXR55786_i), EC 3.6.1.15, 3.6.1.3, 3.6.1.5, 3.6.5.-, 3.6.5.1, 3.6.5.2, 3.6.5.3, 3.6.5.4, 3.6.5.5, 3.6.5.6, 3.6.5.n1
   H(+) + H2O + GTP ⇌ H(+) + GDP(2-) + phosphate  (intracellular)
   Genes: MetaCyc_GHGT_3808_MONOMER or MetaCyc_GHGT_616_MONOMER or MetaCyc_GHGT_4068_MONOMER

75. inosine:phosphate alpha-D-ribosyltransferase (MNXR4526_i), EC 2.4.2.1, 2.4.2.15, 2.4.2.44
   hypoxanthine + alpha-D-ribose 1-phosphate(2-) ⇌ inosine + phosphate  (intracellular)

76. ATP:D-ribose-5-phosphate diphosphotransferase (MNXR55861_i), EC 2.7.6.1
   H(+) + AMP + 5-phosphoribosyl diphosphate ⇌ ATP + D-ribose 5-phosphate  (intracellular)
   Genes: Patl_2567 or MetaCyc_GHGT_2615_MONOMER

77. D-Ribose 1,5-phosphomutase (MNXR55844_i), EC 5.4.2.2, 5.4.2.7
   alpha-D-ribose 1-phosphate(2-) ⇌ D-ribose 5-phosphate  (intracellular)
   Genes: Patl_2198

78. ADP-ribose ribophosphohydrolase (MNXR54983_i), EC 3.6.1.-, 3.6.1.13, 3.6.1.21, 3.6.1.53
   H2O + ADP-D-ribose ⇌ 2 H(+) + AMP + D-ribose 5-phosphate  (intracellular)
   Genes: Patl_0431 or Patl_0138 or MetaCyc_GHGT_144_MONOMER or MetaCyc_GHGT_443_MONOMER

79. 1-(5-Phosphoribosyl)-5-amino-4-carboxyimidazole:L-aspartate ligase (ADP-forming) (MNXR4425_i), EC 6.3.2.6
   H(+) + (2S)-2-[5-amino-1-(5-O-phosphonato-beta-D-ribosyl)imidazole-4-carboxamido]succinate + ADP + phosphate ⇌ ATP + L-aspartate(1-) + 5-amino-1-(5-phosphonato-D-ribosyl)imidazole-4-carboxylate  (intracellular)
   Genes: Patl_2476 or MetaCyc_GHGT_2522_MONOMER

80. 5-carboxyamino-1-(5-phospho-D-ribosyl)imidazole carboxymutase (MNXR591_i), EC 5.4.99.18
   5-amino-1-(5-phosphonato-D-ribosyl)imidazole-4-carboxylate ⇌ 5-carboxylatoamino-1-(5-O-phosphonato-D-ribosyl)imidazole(3-)  (intracellular)
   Genes: Patl_4224 or MetaCyc_GHGT_4305_MONOMER

81. ATP:ADP phosphatransferase (MNXR883_i), EC 2.4.2.12, 2.7.4.6, 3.6.4.10
   ATP + ADP ⇌ ATP + ADP  (intracellular)
   Genes: Patl_3130 or Patl_0968

82. ATP:AMP phosphotransferase (MNXR479_i), EC 2.7.4.3
   AMP + ATP ⇌ 2 ADP  (intracellular)
   Genes: Patl_2893 or MetaCyc_GHGT_2944_MONOMER

83. ATP:IDP phosphotransferase (MNXR55766_i), EC 2.7.4.6
   H(+) + ATP + IDP ⇌ ITP(3-) + ADP  (intracellular)
   Genes: Patl_3130

84. 5-hydroxyisourate amidohydrolase (MNXR8375_i), EC 3.5.2.17
   H(+) + 5-hydroxy-2-oxo-4-ureido-2,5-dihydro-1H-imidazole-5-carboxylate ⇌ 5-hydroxyisouric acid + H2O  (intracellular)
   Genes: Patl_2428

85. guanosine 3'-diphosphate 5'-triphosphate 5'-phosphohydrolase (MNXR55609_i), EC 3.6.1.11, 3.6.1.40
   2 H(+) + guanosine 3',5'-bis(diphosphate) + phosphate ⇌ H(+) + guanosine 3'-diphosphate 5'-triphosphate + H2O  (intracellular)
   Genes: Patl_3323 or Patl_4220 or MetaCyc_GHGT_3392_MONOMER or MetaCyc_GHGT_4301_MONOMER

86. ATP:GTP 3'-diphosphotransferase (MNXR55610_i), EC 2.7.6.5
   H(+) + AMP + guanosine 3'-diphosphate 5'-triphosphate ⇌ ATP + GTP  (intracellular)
   Genes: Patl_0349 or Patl_3707 or MetaCyc_GHGT_356_MONOMER or MetaCyc_GHGT_3779_MONOMER

87. P1,P4-bis(5'-adenosyl)-tetraphosphate nucleotidebisphosphohydrolase (MNXR734_i), EC 3.6.1.41
   2 H(+) + 2 ADP ⇌ P(1),P(4)-bis(5'-adenosyl) tetraphosphate(4-) + H2O  (intracellular)
   Genes: Patl_3423 or MetaCyc_GHGT_3492_MONOMER

88. ATP phosphohydrolase (MNXR892_i), EC 3.6.3.6
   H2O + ATP ⇌ H(+) + ADP + phosphate  (intracellular)
   Genes: Patl_3706 or MetaCyc_GHGT_4160_MONOMER or MetaCyc_GHGT_1600_MONOMER or MetaCyc_GHGT_108_MONOMER or MetaCyc_GHGT_1359_MONOMER or MetaCyc_GHGT_1692_MONOMER or MetaCyc_GHGT_2563_MONOMER or MetaCyc_GHGT_3350_MONOMER or MetaCyc_GHGT_3564_MONOMER

89. ATP:dIDP phosphotransferase (MNXR55758_i), EC 2.7.4.6
   dIDP + ATP ⇌ dITP + ADP  (intracellular)
   Genes: Patl_3130

90. ATP:adenosine 5'-phosphotransferase (MNXR486_i), EC 2.7.1.20, 2.7.1.74
   H(+) + AMP + ADP ⇌ adenosine + ATP  (intracellular)
   Genes: Patl_2017 or Patl_2032 or Patl_3860

91. Adenosine 5'-monophosphate phosphohydrolase (MNXR3880_i), EC 3.1.3.1, 3.1.3.2, 3.1.3.31, 3.1.3.5, 3.1.3.6, 3.6.1.11, 3.6.1.5, 3.6.1.9
   adenosine + phosphate ⇌ AMP + H2O  (intracellular)
   Genes: Patl_2017 or Patl_2032 or Patl_3860 or MetaCyc_GHGT_3637_MONOMER

92. Adenosine:phosphate alpha-D-ribosyltransferase (MNXR4522_i), EC 2.4.2.1, 2.4.2.28
   adenosine + phosphate ⇌ adenine + alpha-D-ribose 1-phosphate(2-)  (intracellular)

93. guanosine:phosphate alpha-D-ribosyltransferase (MNXR4524_i), EC 2.4.2.1, 2.4.2.15
   guanine + alpha-D-ribose 1-phosphate(2-) ⇌ guanosine + phosphate  (intracellular)

Genes: Patl_0968, Patl_3130, Patl_1744, Patl_2594, MetaCyc_GHGT_983_MONOMER, Patl_2567, MetaCyc_GHGT_2615_MONOMER, Patl_2198, Patl_2473, Patl_2474, Patl_2051, Patl_1609, MetaCyc_GHGT_1639_MONOMER, Patl_0266, MetaCyc_GHGT_272_MONOMER, Patl_2490, Patl_0268, MetaCyc_GHGT_2536_MONOMER, Patl_2489, MetaCyc_GHGT_2535_MONOMER, MetaCyc_GHGT_274_MONOMER, Patl_2381, MetaCyc_GHGT_2421_MONOMER, Patl_2476, MetaCyc_GHGT_2522_MONOMER, Patl_1632, Patl_0338, Patl_0348, Patl_0598, Patl_0599, Patl_1014, Patl_0002, Patl_0015, Patl_0529, Patl_1264, Patl_1564, Patl_2116, Patl_2348, Patl_2364, Patl_2503, Patl_2897, Patl_3563, MetaCyc_GHGT_3195_MONOMER, MetaCyc_GHGT_2519_MONOMER, MetaCyc_GHGT_2520_MONOMER, Patl_2893, MetaCyc_GHGT_2944_MONOMER, Patl_0215, MetaCyc_GHGT_221_MONOMER, Patl_2017, Patl_2032, Patl_3860, MetaCyc_GHGT_3637_MONOMER, Patl_2898, MetaCyc_GHGT_2949_MONOMER, Patl_2222, Patl_2390, Patl_2420, MetaCyc_GHGT_2257_MONOMER, MetaCyc_GHGT_2430_MONOMER, MetaCyc_GHGT_2461_MONOMER, Patl_3120, MetaCyc_GHGT_3185_MONOMER, Patl_3119, MetaCyc_GHGT_3184_MONOMER, Patl_0347, MetaCyc_GHGT_354_MONOMER, Patl_2429, MetaCyc_GHGT_2470_MONOMER, Patl_2428, Patl_0349, MetaCyc_GHGT_356_MONOMER, Patl_3323, Patl_4220, MetaCyc_GHGT_3392_MONOMER, MetaCyc_GHGT_4301_MONOMER, Patl_3707, MetaCyc_GHGT_3779_MONOMER, Patl_2382, MetaCyc_GHGT_2422_MONOMER, Patl_3423, MetaCyc_GHGT_3492_MONOMER, Patl_1648, Patl_1651, MetaCyc_GHGT_1678_MONOMER, MetaCyc_GHGT_1681_MONOMER, Patl_1650, Patl_0137, Patl_1649, MetaCyc_GHGT_1680_MONOMER, Patl_2424, Patl_2425, MetaCyc_GHGT_2466_MONOMER, Patl_3113, MetaCyc_GHGT_3178_MONOMER, Patl_3706, Patl_3287, Patl_2015, Patl_3793, MetaCyc_GHGT_3865_MONOMER, MetaCyc_GHGT_4160_MONOMER, MetaCyc_GHGT_1600_MONOMER, MetaCyc_GHGT_108_MONOMER, MetaCyc_GHGT_1359_MONOMER, MetaCyc_GHGT_1692_MONOMER, MetaCyc_GHGT_2563_MONOMER, MetaCyc_GHGT_3350_MONOMER, MetaCyc_GHGT_3564_MONOMER, Patl_0431, Patl_0138, MetaCyc_GHGT_144_MONOMER, MetaCyc_GHGT_443_MONOMER, MetaCyc_GHGT_1760_MONOMER, Patl_4225, MetaCyc_GHGT_4306_MONOMER, Patl_4224, MetaCyc_GHGT_4305_MONOMER, Patl_2427, MetaCyc_GHGT_3923_MONOMER, MetaCyc_GHGT_3808_MONOMER, MetaCyc_GHGT_616_MONOMER, MetaCyc_GHGT_4068_MONOMER